Transport, Golgi in Yarrowia lipolytica
Subsystem of Genome-scale model of Yarrowia lipolytica W29 (Wheeldon-Lab/iyali26_gem), a genome-scale metabolic model of Yarrowia lipolytica. It holds 5 reactions.

reaction | equation | compartment | EC | gene rule | PMID
complex sphingolipid transport | complex sphingolipid [Golgi apparatus] <-> complex sphingolipid [cytoplasm] | several | - | - | -
GDP transport | GDP [Golgi apparatus] <-> GDP [cytoplasm] | several | - | - | -
GDP-alpha-D-mannose transport | GDP-alpha-D-mannose [cytoplasm] <-> GDP-alpha-D-mannose [Golgi apparatus] | several | - | - | -
H+ diffusion | H+_p+1 [cytoplasm] <-> H+_p+1 [Golgi apparatus] | several | - | - | -
water diffusion | H2O [cytoplasm] <-> H2O [Golgi apparatus] | several | - | - | -